Path2Models BMID000000141540: Amino sugar and nucleotide sugar metabolism
Organism: Moranella endobia (strain PCIT)
3 reactions and 5 genes.
The model assigns no subsystems; reactions are grouped by the KEGG pathway of their KEGG reaction, so a group may be only a fragment of its pathway. Arrows are two-way because the pipeline did not curate directions.

reaction | equation | compartment | EC | gene rule | PMID
alpha-D-Glucose 6-phosphate ketol-isomerase | beta-D-fructofuranose 6-phosphate(2-) <-> alpha-D-glucose 6-phosphate(2-) | intracellular | 5.3.1.9 | MEPCIT_116 or MetaCyc_GHNJ_120_MONOMER | -
Protein-N(pai)-phosphohistidine:sugar N(pai)-phosphotransferase | 2 H(+) + D-mannopyranose 6-phosphate(2-) + Protein histidine <-> D-mannopyranose + Protein N(pi)-phospho-L-histidine | intracellular | 2.7.1.69 | MEPCIT_157 or MEPCIT_158 or MEPCIT_159 | -
ATP:D-mannose 6-phosphotransferase | H(+) + D-mannopyranose 6-phosphate(2-) + ADP <-> D-mannopyranose + ATP | intracellular | 2.7.1.1, 2.7.1.7 | MEPCIT_157 or MEPCIT_158 or MEPCIT_159 | -

Genes: MEPCIT_116, MetaCyc_GHNJ_120_MONOMER, MEPCIT_157, MEPCIT_158, MEPCIT_159